A KEGG organism pathway
Organism: Mycolicibacterium gilvum PYR-GCK (Prokaryotes > Bacteria > Actinomycetota > Mycolicibacterium)
Projected from a reference pathway through KEGG orthologs, so not all of it need apply to this organism.

Reaction sequence 1
1) Nitrate => Nitrite. Nitrite + Acceptor + H2O <=> Nitrate + Reduced acceptor (R00798, EC 1.7.99.-). Catalysed by nitrate reductase / nitrite oxidoreductase, alpha subunit: Mflv_2156; nitrate reductase / nitrite oxidoreductase, beta subunit: Mflv_2157; nitrate reductase gamma subunit: Mflv_2159. Alternatively: Nitrate + Hydroquinone <=> Nitrite + Quinone + H2O (R09497, EC 1.7.5.1). Catalysed by nitrate reductase / nitrite oxidoreductase, alpha subunit: Mflv_2156; nitrate reductase / nitrite oxidoreductase, beta subunit: Mflv_2157; nitrate reductase gamma subunit: Mflv_2159.
2) Nitrite => Ammonia. Ammonia + 3 NAD+ + 2 H2O <=> Nitrite + 3 NADH + 3 H+ (R00787, EC 1.7.1.15, 1.7.1.4). Catalysed by nitrite reductase (NADH) large subunit: Mflv_0387; nitrite reductase (NADH) small subunit: Mflv_0386; nitrite reductase [NAD(P)H] small subunit: Mflv_3012; nitrite reductase [NAD(P)H] large subunit: Mflv_3013.

Reaction sequence 2 (genes listed for only part of it)
1) Nitrate => Nitrite. Reaction R00798 (Mflv_2156, Mflv_2157, Mflv_2159), as in step 1 of reaction sequence 1.
2) Nitrite => Nitric oxide. Nitric oxide + H2O + Ferricytochrome c <=> Nitrite + Ferrocytochrome c + H+ (R00783, EC 1.7.2.1). Catalysed by nitrite reductase (NO-forming): Mflv_3489. Alternatively: Nitric oxide + H2O + Oxidized azurin <=> Nitrite + Reduced azurin + H+ (R00785, EC 1.7.2.1). Catalysed by nitrite reductase (NO-forming): Mflv_3489.
3) Nitric oxide => Nitrous oxide. Reaction R00294. No gene is listed for this step.
4) Nitrous oxide => Nitrogen. Reaction R02804. No gene is listed for this step.

Name of this pathway: Nitrogen cycle - Mycolicibacterium gilvum PYR-GCK
KEGG pathway mgi01310
Class: Pathway map

Modules complete in this genome
Dissimilatory nitrate reduction, nitrate => ammonia (M00530)
